Fatty acid biosynthesis in Escherichia coli O104 H4 str Ec11 9450
Subsystem of AGORA2 Escherichia coli O104 H4 str Ec11 9450, a genome-scale metabolic model of Escherichia coli O104 H4 str Ec11 9450, version 2.01. It holds 3 reactions and 2 genes.

reaction | equation | compartment | EC | gene rule | PMID
3-Hydroxy-OPC4-CoA :NAD+ Oxidoreductase | 3-Hydroxy-OPC4-CoA + NAD+ <=> 3-Oxo-OPC4-CoA + H+ + NADH | cytosol | - | MO3_RS18440 or MO3_RS10380 | -
3-Hydroxy-OPC6-CoA:NAD+ Oxidoreductase | 3-Hydroxy-OPC6-CoA + NAD+ <=> 3-Oxo-OPC6-CoA + H+ + NADH | cytosol | - | MO3_RS18440 or MO3_RS10380 | -
3-Hydroxy-OPC8-CoA:NAD+ Oxidoreductase | 3-Hydroxy-OPC8-CoA + NAD+ <=> 3-Oxo-OPC8-CoA + H+ + NADH | cytosol | - | MO3_RS18440 or MO3_RS10380 | -